Methionine Metabolism in an organism or community that the file does not name
Subsystem of bin.2.orig (franciscozorrilla/metaGEM), a genome-scale metabolic model of an organism or community that the file does not name. It holds 10 reactions and 3 genes.
The model file names no subsystems; reactions are grouped by the subsystem or pathway that their identifiers have in BiGG, VMH, KEGG or MetaCyc, so a group may be only a fragment of its pathway.

reaction | equation | compartment | EC | gene rule | PMID
AHCYSNS: S-adenosylhomocysteine nucleosidase | S-Adenosyl-L-homocysteine + H2O → Adenine + S-Ribosyl-L-homocysteine | cytosol | 3.2.2.9 | - | -
HSERTA: Homoserine O trans acetylase | Acetyl-CoA + L-Homoserine ⇌ Coenzyme A + O Acetyl L homoserine | cytosol | 2.3.1.31 | NODE_26_length_59187_cov_6_038558 | -
METB1: Metb1 | L-Cysteine + O Acetyl L homoserine → Acetate + L-Cystathionine + H+ | cytosol | 2.5.1.48 | - | -
CYSTL: Cystathionine b-lyase | L-Cystathionine + H2O → L-Homocysteine + Ammonium + Pyruvate | cytosol | 4.4.1.8 | - | -
METS: Methionine synthase | 5-Methyltetrahydrofolate + L-Homocysteine → H+ + L-Methionine + 5,6,7,8-Tetrahydrofolate | cytosol | 2.1.1.13 | NODE_90_length_24842_cov_5_770727 | -
METAT: Methionine adenosyltransferase | ATP + H2O + L-Methionine → S-Adenosyl-L-methionine + Phosphate + Diphosphate | cytosol | 2.5.1.6 | NODE_163_length_15336_cov_6_605916 | -
CYSTS: Cystathionine beta synthase | L-Homocysteine + L-Serine → L-Cystathionine + H2O | cytosol | 4.2.1.22 | - | -
CYSTGL: Cystathionine g lyase | L-Cystathionine + H2O → 2-Oxobutanoate + L-Cysteine + Ammonium | cytosol | 4.4.1.1 | - | -
HSST: Homoserine O-succinyltransferase | L-Homoserine + Succinyl-CoA → Coenzyme A + O-Succinyl-L-homoserine | cytosol | 2.3.1.46 | NODE_26_length_59187_cov_6_038558 | -
SHSL4r: O succinylhomoserine lyase  elimination   reversible | H2O + O-Succinyl-L-homoserine → 2-Oxobutanoate + H+ + Ammonium + Succinate | cytosol | 4.2.99.9 | - | -